Nitrogen metabolism in an organism or community that the file does not name
Subsystem of Model Exported from COBRA Toolbox (emilpaulitz/PCM), a genome-scale metabolic model of an organism or community that the file does not name. It holds 16 reactions and 8 genes.

reaction | equation | compartment | EC | gene rule | PMID
R00021_EXP_1: L-glutamate:ferredoxin oxidoreductase (transaminating) | alpha-Ketoglutarate, 2-Oxoglutarate + Glutamine + 2 H+, proton + 2 Reduced ferredoxin + 0.30047 prot_G00614 -> 2 Glutamate + 2 Oxidized ferredoxin | chloroplast | 1.4.7.1 | ATShahdara_2G39290 | -
R00243: L-glutamate:NAD+ oxidoreductase (deaminating) | H2O, water + Glutamate + Nicotinamide adenine dinucleotide + 0.414779 prot_Q9LV03 -> Nicotinamide adenine dinucleotide - reduced + alpha-Ketoglutarate, 2-Oxoglutarate + H+, proton + Ammonia | chloroplast | 1.4.1.14, 1.4.1.2, 1.4.1.3 | At5g53460 | -
R00021_EXP_2: L-glutamate:ferredoxin oxidoreductase (transaminating) | alpha-Ketoglutarate, 2-Oxoglutarate + Glutamine + 2 H+, proton + 2 Reduced ferredoxin + 0.298901 prot_G01291 -> 2 Glutamate + 2 Oxidized ferredoxin | chloroplast | 1.4.7.1 | ATShahdara_5G12990 | -
R00248: L-glutamate:NADP+ oxidoreductase (deaminating) | H2O, water + Nicotinamide adenine dinucleotide phosphate + Glutamate + 0.447731 prot_standard -> Nicotinamide adenine dinucleotide phosphate - reduced + alpha-Ketoglutarate, 2-Oxoglutarate + H+, proton + Ammonia | chloroplast | 1.4.1.13, 1.4.1.3, 1.4.1.4 | - | -
R00021_EXP_3: L-glutamate:ferredoxin oxidoreductase (transaminating) | alpha-Ketoglutarate, 2-Oxoglutarate + Glutamine + 2 H+, proton + 2 Reduced ferredoxin + 0.409623 prot_G01382 -> 2 Glutamate + 2 Oxidized ferredoxin | chloroplast | 1.4.7.1 | ATShahdara_5G52290 | -
R00093: L-glutamate:NAD+ oxidoreductase (transaminating) | Nicotinamide adenine dinucleotide - reduced + alpha-Ketoglutarate, 2-Oxoglutarate + Glutamine + H+, proton + 0.80169 prot_G01382 -> 2 Glutamate + Nicotinamide adenine dinucleotide | chloroplast | 1.4.1.14 | ATShahdara_5G52290 | -
R00114: L-glutamate:NADP+ oxidoreductase (transaminating) | Nicotinamide adenine dinucleotide phosphate - reduced + alpha-Ketoglutarate, 2-Oxoglutarate + Glutamine + H+, proton + 1.33934 prot_G01382 -> Nicotinamide adenine dinucleotide phosphate + 2 Glutamate | chloroplast | 1.4.1.13 | ATShahdara_5G52290 | -
R00243_REV: L-glutamate:NAD+ oxidoreductase (deaminating) (reversible) | Nicotinamide adenine dinucleotide - reduced + alpha-Ketoglutarate, 2-Oxoglutarate + H+, proton + Ammonia + 0.168154 prot_Q9LV03 -> H2O, water + Glutamate + Nicotinamide adenine dinucleotide | chloroplast | 1.4.1.14, 1.4.1.2, 1.4.1.3 | At5g53460 | -
R00149: carbon-dioxide:ammonia ligase (ADP-forming,carbamate-phosphorylating) | H2O, water + 2 Adenosine 5-triphosphate + CO2, carbon dioxide + Ammonia + 6.30003 prot_Q42601 -> 2 Adenosine 5-diphosphate + Orthophosphate + 3 H+, proton + Carbamoyl phosphate | chloroplast | 6.3.4.16 | At1g29900 | -
R01395_REV_EXP_1: ATP:carbamate phosphotransferase (reversible) | Adenosine 5-diphosphate + H+, proton + Carbamoyl phosphate + 3.20553 prot_G00402 -> Adenosine 5-triphosphate + Carbamate | chloroplast | 6.3.5.5 | ATShahdara_1G36660 | -
R01395_EXP_1: ATP:carbamate phosphotransferase | Adenosine 5-triphosphate + Carbamate + 3.20553 prot_G00402 -> Adenosine 5-diphosphate + H+, proton + Carbamoyl phosphate | chloroplast | 6.3.5.5 | ATShahdara_1G36660 | -
R01395_REV_EXP_2: ATP:carbamate phosphotransferase (reversible) | Adenosine 5-diphosphate + H+, proton + Carbamoyl phosphate + 1.25706 prot_G00697 -> Adenosine 5-triphosphate + Carbamate | chloroplast | 6.3.5.5 | ATShahdara_3G36900 | -
R01395_EXP_2: ATP:carbamate phosphotransferase | Adenosine 5-triphosphate + Carbamate + 1.25706 prot_G00697 -> Adenosine 5-diphosphate + H+, proton + Carbamoyl phosphate | chloroplast | 6.3.5.5 | ATShahdara_3G36900 | -
R00248_REV: L-glutamate:NADP+ oxidoreductase (deaminating) (reversible) | Nicotinamide adenine dinucleotide phosphate - reduced + alpha-Ketoglutarate, 2-Oxoglutarate + H+, proton + Ammonia + 0.447731 prot_standard -> H2O, water + Nicotinamide adenine dinucleotide phosphate + Glutamate | chloroplast | 1.4.1.13, 1.4.1.3, 1.4.1.4 | - | -
R10092_REV: carbonate hydro-lyase (carbon-dioxide-forming) (reversible) | H2O, water + CO2, carbon dioxide + 2.70616 prot_G00678 -> H+, proton + Bicarbonate | chloroplast | 4.2.1.1 | ATShahdara_3G10570 | -
R10092: carbonate hydro-lyase (carbon-dioxide-forming) | H+, proton + Bicarbonate + 27.0616 prot_G00678 -> H2O, water + CO2, carbon dioxide | chloroplast | 4.2.1.1 | ATShahdara_3G10570 | -

Genes: ATShahdara_2G39290, ATShahdara_5G12990, ATShahdara_5G52290, At1g29900, At5g53460, ATShahdara_1G36660, ATShahdara_3G36900, ATShahdara_3G10570